Amino sugar and nucleotide sugar metabolism in Pseudomonas aeruginosa PAO1
Subsystem of iPAE1146_1 (CMMrB/MetabolicNetworkCCBH4851), a genome-scale metabolic model of Pseudomonas aeruginosa PAO1. It holds 9 reactions and 10 genes.

1. UDP-N-acetylenolpyruvoylglucosamine reductase (rxn02285), EC 1.1.1.158
   NADP + UDP-MurNAc <=> H+ + NADPH + UDP-N-acetylglucosamine enolpyruvate  (cytoplasm)
   Genes: murB

2. UDP-N-acetylglucosamine 1-carboxyvinyltransferase (rxn00461), EC 2.5.1.7
   Phosphoenolpyruvate + UDP-N-acetylglucosamine <=> H+ + Phosphate + UDP-N-acetylglucosamine enolpyruvate  (cytoplasm)
   Genes: murA

3. UDP-N-acetyl-mannosamine (2NAc3N) acid acetylase (rxn13913)
   Acetyl-ACP + UDP-N-acetyl-D-mannosamine (2NAc3N) acid <=> ACP + UDP-N-acetyl-D-manosamine (2NAc3NAc) acid  (cytoplasm)
   Genes: PA3157 or wbpD

4. N-acetylglucosamine-6-phosphate deacetylase (rxn01484), EC 3.5.1.25
   H2O + N-Acetyl-D-glucosamine 6-phosphate <=> Acetate + D-Glucosamine phosphate  (cytoplasm)
   Genes: PA3758

5. phosphoglucosamine mutase (rxn01485), EC 5.4.2.10, 5.4.2.2
   D-Glucosamine1-phosphate <=> D-Glucosamine phosphate  (cytoplasm)
   Genes: glmM

6. glucosamine-1-phosphate N-acetyltransferase (rxn03638), EC 2.3.1.157, 2.3.1.4
   Acetyl-CoA + D-Glucosamine1-phosphate => H+ + CoA + N-Acetyl-D-glucosamine1-phosphate  (cytoplasm)
   Genes: glmU

7. UDP-N-acetylglucosamine diphosphorylase (rxn00293), EC 2.7.7.23
   UTP + N-Acetyl-D-glucosamine1-phosphate <=> PPi + UDP-N-acetylglucosamine  (cytoplasm)
   Genes: glmU

8. UDP-N-acetylglucosamine 4-epimerase (rxn00295), EC 5.1.3.7
   UDP-N-acetylglucosamine <=> UDP-N-acetyl-D-galactosamine  (cytoplasm)
   Genes: wbpM

9. UDP-N-acetyl fucosamine synthase (rJB00277)
   NAD + H+ + UDP-N-acetyl-D-galactosamine <=> NADH + H2O + UDP-N-acetyl fucosamine  (cytoplasm)
   Genes: wbpB and wbpK

Genes: wbpB, wbpK, murB, PA3157, wbpD, wbpM, PA3758, murA, glmM, glmU